1122921.3 (emmamglass/ProbioticsAndWomensHealth): Fatty acid elongation
Organism: Paenibacillus massiliensis 2301065 = DSM 16942
8 reactions and 4 genes.
The model file names no subsystems; reactions are grouped by the subsystem or pathway that their identifiers have in BiGG, VMH, KEGG or MetaCyc, so a group may be only a fragment of its pathway.
Gene identifiers with a prefix, such as dex:HWD60_13890, appear to be sequence matches in KEGG and can belong to other species.

1. Enoyl-Coa Hydratase (C8:0), EC 4.2.1.17, 4.2.1.74
   (S)-Hydroxyoctanoyl-CoA <-> (2E)-Octenoyl-CoA + H2O  (cytosol)
   Genes: dex:HWD60_13890 or gom:D7316_01726 or mphl:MPHLCCUG_00894

2. Enoyl-Coa Hydratase (C6:0), EC 4.2.1.-, 4.2.1.17, 4.2.1.74
   (S)-Hydroxyhexanoyl-CoA <-> (2E)-Hexenoyl-CoA + H2O  (cytosol)
   Genes: dex:HWD60_13890 or gom:D7316_01726 or mphl:MPHLCCUG_00894

3. Enoyl-Coa Hydratase (C14:0), EC 4.2.1.17, 4.2.1.74
   (S)-3-Hydroxytetradecanoyl-CoA <-> (2E)-Tetradecenoyl-CoA + H2O  (cytosol)
   Genes: dex:HWD60_13890 or gom:D7316_01726 or mphl:MPHLCCUG_00894

4. Enoyl-Coa Hydratase (C12:0), EC 4.2.1.17, 4.2.1.74
   (S)-3-Hydroxydodecanoyl-CoA <-> (2E)-Dodecenoyl-CoA + H2O  (cytosol)
   Genes: dex:HWD60_13890 or gom:D7316_01726 or mphl:MPHLCCUG_00894

5. Enoyl-Coa Hydratase (C10:0), EC 4.2.1.17, 4.2.1.74
   (S)-Hydroxydecanoyl-CoA <-> (2E)-Decenoyl-CoA + H2O  (cytosol)
   Genes: dex:HWD60_13890 or gom:D7316_01726 or mphl:MPHLCCUG_00894

6. (3S)-3-Hydroxyacyl-CoA hydro-lyase, EC 4.2.1.-, 4.2.1.134, 4.2.1.17
   (S)-3-Hydroxyacyl-CoA <-> trans-2-Enoyl-CoA + H2O  (cytosol)
   Genes: dex:HWD60_13890

7. Enoyl-Coa Hydratase (C16:0), EC 4.2.1.17, 4.2.1.74
   (S)-3-Hydroxyhexadecanoyl-CoA <-> (2E)-Hexadecenoyl-CoA + H2O  (cytosol)
   Genes: dex:HWD60_13890 or gom:D7316_01726 or mphl:MPHLCCUG_00894

8. Palmitoyl-Coa Deacylase, EC 3.1.2.2, 3.1.2.22
   H2O + Palmitoyl-CoA -> CoA + H+ + Palmitate  (cytosol)
   Genes: pagh:NIES204_23680

Genes: dex:HWD60_13890, gom:D7316_01726, mphl:MPHLCCUG_00894, pagh:NIES204_23680